One subsystem of reference_database_400 (csiro/PLUM), a genome-scale metabolic model of Pseudomonas aeruginosa PAO1: 22 reactions and 6 genes.
The model file names no subsystems; reactions are grouped by the subsystem or pathway that their identifiers have in BiGG, VMH, KEGG or MetaCyc, so a group may be only a fragment of its pathway.

reaction | equation | compartment | EC | gene rule | PMID
adenine deaminase | Adenine + H2O + H+ → Hypoxanthine + Ammonium | cytosol | 3.5.4.2 | PA0148 | -
hypoxanthine phosphoribosyltransferase (Hypoxanthine) | Hypoxanthine + 5-Phospho-alpha-D-ribose 1-diphosphate → IMP + Diphosphate | cytosol | 2.4.2.8 | PA4645 | -
5'-nucleotidase (IMP) | H2O + IMP → Inosine + Phosphate | cytosol | 3.1.3.5, 3.1.3.99 | surE [PA3625] | -
cytidylate kinase (CMP) | ATP + CMP ⇌ CDP + ADP | cytosol | 2.7.4.14, 2.7.4.25 | cmk [PA3163] | -
guanine phosphoribosyltransferase | 5-Phospho-alpha-D-ribose 1-diphosphate + Guanine → GMP + Diphosphate | cytosol | 2.4.2.22, 2.4.2.7, 2.4.2.8 | PA4645 | -
5'-nucleotidase (GMP) | GMP + H2O → Guanosine + Phosphate | cytosol | 3.1.3.5 | surE [PA3625] | -
5'-nucleotidase (dUMP) | dUMP + H2O → Deoxyuridine + Phosphate | cytosol | 3.1.3.5, 3.1.3.89 | surE [PA3625] | -
5'-nucleotidase (XMP) | H2O + Xanthosine 5'-phosphate → Xanthosine + Phosphate | cytosol | 3.1.3.5 | surE [PA3625] | -
5'-nucleotidase (UMP) | H2O + UMP → Uridine + Phosphate | cytosol | 3.1.3.5 | surE [PA3625] | -
5'-nucleotidase (dCMP) | dCMP + H2O → Deoxycytidine + Phosphate | cytosol | 3.1.3.5, 3.1.3.89 | surE [PA3625] | -
5'-nucleotidase (CMP) | CMP + H2O → Cytidine + Phosphate | cytosol | 3.1.3.5, 3.1.3.91 | surE [PA3625] | -
5'-nucleotidase (dTMP) | dTMP + H2O → Thymidine + Phosphate | cytosol | 3.1.3.35, 3.1.3.5, 3.1.3.89 | surE [PA3625] | -
5'-nucleotidase (dAMP) | dAMP + H2O → Deoxyadenosine + Phosphate | cytosol | 3.1.3.5, 3.1.3.89 | surE [PA3625] | -
Deoxyadenosine deaminase | Deoxyadenosine + H2O + H+ → Deoxyinosine + Ammonium | cytosol | 3.5.4.4 | PA0148 | -
5'-nucleotidase (AMP) | AMP + H2O → Adenosine + Phosphate | cytosol | 3.1.3.5 | surE [PA3625] | -
Adenosine deaminase | Adenosine + H2O + H+ → Inosine + Ammonium | cytosol | 3.5.4.4 | PA0148 | -
5'-nucleotidase (dGMP) | dGMP + H2O → Deoxyguanosine + Phosphate | cytosol | 3.1.3.5, 3.1.3.89 | surE [PA3625] | -
ribonucleoside-triphosphate reductase (ATP) | ATP + Reduced thioredoxin → dATP + H2O + Oxidized thioredoxin | cytosol | 1.17.4.2 | nrdD [PA1920] | -
ribonucleoside-triphosphate reductase (GTP) | GTP + Reduced thioredoxin → dGTP + H2O + Oxidized thioredoxin | cytosol | 1.17.4.2 | nrdD [PA1920] | -
ribonucleoside-triphosphate reductase (CTP) | CTP + Reduced thioredoxin → dCTP + H2O + Oxidized thioredoxin | cytosol | 1.17.4.2 | nrdD [PA1920] | -
dCTP deaminase | dCTP + H2O + H+ → dUTP + Ammonium | cytosol | 3.5.4.13 | PA3480 | -
ribonucleoside-triphosphate reductase (UTP) | UTP + Reduced thioredoxin → dUTP + H2O + Oxidized thioredoxin | cytosol | 1.17.4.2 | nrdD [PA1920] | -

Subsystem: Nucleotide Salvage Pathway